One subsystem of Model Exported from COBRA Toolbox (emilpaulitz/PCM), a genome-scale metabolic model of an organism or community that the file does not name: 4 reactions and 7 genes.

- Uroporphyrinogen I => 4 CO2, carbon dioxide + Coproporphyrinogen I in the chloroplast. uroporphyrinogen I carboxy-lyase (EC 4.1.1.37), encoded by LOC112285733 or LOC112290427. Imported from aragem model, gpr from Uniprot
- O2, oxygen + 2 H+, proton + 2 Reduced ferredoxin + Pheophorbide a => 2 Oxidized ferredoxin + Red chlorophyll catabolite in the chloroplast. pheophorbide-a,ferredoxin:oxygen oxidoreductase (biladiene-forming) (EC 1.14.15.17), encoded by LOC112279655 or LOC112284490. Imported from aragem model, gpr from Uniprot
- 2 S-Adenosylmethionine + Coproporphyrinogen_III => 2 CO2, carbon dioxide + 2 L-Methionine + Protoporphyrinogen_IX + 2 5'-Deoxyadenosine in the chloroplast. coproporphyrinogen-III:S-adenosyl-L-methionine oxidoreductase(decarboxylating) (EC 1.3.98.3), encoded by Potri.015G090400 or Potri.012G092900. Evidence and GPR from Uniprot or BRENDA
- H2O, water + 2 H+, proton + [PR010301] trans_trans-Farnesyl_diphosphate + Heme => Diphosphate, Pyrophosphate + Heme O in the chloroplast. (2E,6E)-farnesyl-diphosphate:protoheme IX farnesyltranstransferase (EC 2.5.1.141), encoded by Potri.002G216100. Evidence and GPR from Uniprot or BRENDA

Subsystem: Porphyrin metabolism